Pathway: Vitamin B6 metabolism - Buchnera aphidicola Bp (Baizongia pistaciae)
KEGG pathway bab00750
Organism: Buchnera aphidicola Bp (Baizongia pistaciae) (Prokaryotes > Bacteria > Enterobacteria > Buchnera)
Projected from a reference pathway through KEGG orthologs, so not all of it need apply to this organism.
Class: Metabolism > Metabolism of cofactors and vitamins

## Reactions
* 2-Oxo-3-hydroxy-4-phosphobutanoate <=> O-Phospho-4-hydroxy-L-threonine. O-Phospho-4-hydroxy-L-threonine + 2-Oxoglutarate <=> 2-Oxo-3-hydroxy-4-phosphobutanoate + L-Glutamate (R05085, EC 2.6.1.52). Catalysed by phosphoserine aminotransferase: serC (bbp_289).
* O-Phospho-4-hydroxy-L-threonine => 4-Hydroxy-L-threonine. O-Phospho-4-hydroxy-L-threonine + H2O <=> 4-Hydroxy-L-threonine + Orthophosphate (R05086, EC 4.2.3.1). Catalysed by threonine synthase: thrC (bbp_181).
* Pyridoxal phosphate => Pyridoxal. Pyridoxal phosphate + H2O <=> Pyridoxal + Orthophosphate (R00173, EC 3.1.3.74). Catalysed by sugar-phosphatase / pyridoxal phosphatase: yigL (bbp_030).
* Pyridoxine phosphate => Pyridoxine. Pyridoxine + Orthophosphate <=> Pyridoxine phosphate + H2O (R01911, EC 3.1.3.74). Catalysed by sugar-phosphatase / pyridoxal phosphatase: yigL.
